output_pathwaytools_ec042 (PaulineGHG/aucomana): pentose phosphate pathway (non-oxidative branch) II
Organism: an organism or community that the file does not name
5 reactions and 6 genes.

1. fructose-bisphosphate aldolase class 2
   D-sedoheptulose 1,7-bisphosphate ⇌ glycerone phosphate + D-erythrose 4-phosphate  (cytosol)
   Genes: (EC042_3134) or (EC042_2329)

2. transketolase 2
   D-erythrose 4-phosphate + D-xylulose 5-phosphate ⇌ β-D-fructofuranose 6-phosphate + D-glyceraldehyde 3-phosphate  (cytosol)
   Genes: (EC042_2664) or (EC042_3144)

3. transketolase 2
   D-sedoheptulose 7-phosphate + D-glyceraldehyde 3-phosphate ⇌ D-ribose 5-phosphate + D-xylulose 5-phosphate  (cytosol)
   Genes: (EC042_2664) or (EC042_3144)

4. ribose 5-phosphate isomerase A
   D-ribose 5-phosphate ⇌ D-ribulose 5-phosphate  (cytosol)
   Genes: EC042_3124

5. ribulose-phosphate 3-epimerase
   D-ribulose 5-phosphate ⇌ D-xylulose 5-phosphate  (cytosol)
   Genes: EC042_3647